Abditibacteriota (hariszaf/metabolic_toy_model): Reactions with no subsystem (part 1 of 2)
Organism: an organism or community that the file does not name
160 reactions and 161 genes.

1. palmitoyl-lipoteichoic acid synthesis (n=24), linked, glucose substituted (rxn10298_c0), EC 2.4.1.52
   24 UDP-glucose + Palmitoyllipoteichoic acid (n=24), linked, unsubstituted <-> 24 UDP + Palmitoyllipoteichoic acid (n=24), linked, glucose substituted  (cytosol)
   Genes: ENSB:kWcWztiSwYx1_Ut

2. FACOAL160(ISO) (rxn05250_c0), EC 6.2.1.3
   ATP + CoA + fa6 -> PPi + AMP + fa6coa  (cytosol)
   Genes: ENSB:NjCYRsDkc871r1u

3. [Acyl-carrier-protein] acetyltransferase (rxn05457_c0)
   CoA + Myristoyl-ACP <-> Myristoyl-CoA + ACP  (cytosol)
   Genes: ENSB:vu4_s_xAom37VEp

4. stearyl-ACP:[acyl-carrier-protein] transferase (rxn05459_c0), EC 2.3.1.3
   CoA + H+ + Octodecanoyl-ACP <-> strcoa + ACP  (cytosol)
   Genes: ENSB:vu4_s_xAom37VEp

5. acyl-[acyl-carrier-protein] synthetase  (n-C16:1) (rxn08017_c0), EC 6.2.1.20
   ATP + ACP + hexadecenoate -> PPi + AMP + 2 H+ + Hexadecenoyl-ACP  (cytosol)
   Genes: ENSB:Dvph6kTkAU0vwJq

6. laurate-[acyl-carrier-protein] ligase (rxn08020_c0), EC 6.2.1.20
   ATP + ddca + ACP -> PPi + AMP + H+ + Dodecanoyl-ACP  (cytosol)
   Genes: ENSB:Dvph6kTkAU0vwJq

7. glycerol-3-phosphate acyltransferase (C12:0) (rxn08546_c0), EC 2.3.1.15
   Glycerol-3-phosphate + Dodecanoyl-ACP -> ACP + 1-dodecanoyl-sn-glycerol 3-phosphate  (cytosol)
   Genes: ENSB:Dvph6kTkAU0vwJq

8. acyl-[acyl-carrier-protein] synthetase  (n-C14:1) (rxn08015_c0), EC 6.2.1.20
   ATP + ACP + tetradecenoate -> PPi + AMP + 2 H+ + Tetradecenoyl-ACP  (cytosol)
   Genes: ENSB:Dvph6kTkAU0vwJq

9. glycerol-3-phosphate acyltransferase (C14:1) (rxn08548_c0), EC 2.3.1.15
   2 H+ + Glycerol-3-phosphate + Tetradecenoyl-ACP -> ACP + 1-tetradec-7-enoyl-sn-glycerol 3-phosphate  (cytosol)
   Genes: ENSB:Dvph6kTkAU0vwJq

10. GramNegativeBiomass (bio1)
   0.00280458 CoA + 0.00280458 ACP + 0.00280458 NAD + 0.00280458 NADP + 0.00280458 K+ + 0.00280458 Mg + 0.00280458 fe3 + 0.00280458 Ca2+ + 0.00280458 Cl- + 0.00280458 Co2+ + 0.00280458 Cu2+ + 0.00280458 FAD + 0.00280458 Fe2+ + 0.00280458 Mn2+ + 0.00280458 Sulfate + 0.00280458 Zn2+ + 0.00280458 Pyridoxal phosphate + 0.00280458 Riboflavin + 0.00280458 S-Adenosyl-L-methionine + 0.00280458 10-Formyltetrahydrofolate + 0.00280458 Tetrahydrofolate + 0.00280458 5-Methyltetrahydrofolate + 0.00280458 GSH + 0.00280458 Heme + 0.00280458 Siroheme + 0.00280458 Spermidine + 0.00280458 Putrescine + 0.00280458 TPP + 0.00280458 Ubiquinone-8 + 0.00280458 2-Demethylmenaquinone 8 + 0.00280458 Menaquinone 8 + 0.00280458 Calomide + 0.00280458 BIOT + 0.00280458 UDP-N-acetylglucosamine + 0.00280458 FMN + 0.0311018 Stearoylcardiolipin (B. subtilis) + 0.0311018 Phosphatidylglycerol dioctadecanoyl + 0.0311018 phosphatidylethanolamine dioctadecanoyl + 0.0250024 core oligosaccharide lipid A + 0.0250024 Bactoprenyl diphosphate + 0.0250024 Peptidoglycan polymer (n subunits) + 0.218776 L-Glutamate + 35.5467 H2O + 0.509142 Glycine + 0.427324 L-Alanine + 0.285031 L-Lysine + 0.200544 L-Aspartate + 0.246345 L-Arginine + 0.218776 L-Glutamine + 0.1792 L-Serine + 0.127619 L-Methionine + 0.0471346 L-Tryptophan + 0.154299 L-Phenylalanine + 0.120504 L-Tyrosine + 0.0760378 L-Cysteine + 0.374853 L-Leucine + 0.0791505 L-Histidine + 0.184092 L-Proline + 0.200544 L-Asparagine + 0.351731 L-Valine + 0.210772 L-Threonine + 0.241453 L-Isoleucine + 0.0160158 dATP + 0.0160158 dGTP + 0.0160158 dCTP + 0.0160158 TTP + 40.1101 ATP + 0.135368 GTP + 0.0840795 CTP + 0.0908058 UTP + Protein biosynthesis + DNA replication + RNA transcription -> 0.00280458 apo-ACP + 39.9972 Phosphate + 0.00280458 Dimethylbenzimidazole + 0.00280458 Cobinamide + 0.0250024 Peptidoglycan polymer (n-1 subunits) + 0.48446 PPi + 40 ADP + 40 H+ + Biomass  (cytosol)

11. Teichoic acid (glucose substituted) export (rxn10195_c0), EC 3.6.3.40
   Prenol-45n teichoic acid-glucose substituted + Peptidoglycan polymer (n-1 subunits) <-> H+ + Undecaprenylphosphate + glycerol teichoic acid (n=45), linked, glucose substituted  (cytosol)
   Genes: ENSB:X-dRmJa-1uXRmXk

12. Teichoic acid (unsubstituted) export (rxn10194_c0), EC 3.6.3.40
   Prenol-45n teichoic acid + Peptidoglycan polymer (n-1 subunits) <-> H+ + Undecaprenylphosphate + glycerol teichoic acid (n=45), linked, unsubstituted  (cytosol)
   Genes: ENSB:X-dRmJa-1uXRmXk

13. Teichoic acid (D-alanine substituted) export (rxn10196_c0), EC 3.6.3.40
   Prenol-45n teichoic acid-alanine substituted + Peptidoglycan polymer (n-1 subunits) <-> H+ + Undecaprenylphosphate + glycerol teichoic acid (n=45), linked, D-ala substituted  (cytosol)
   Genes: ENSB:X-dRmJa-1uXRmXk

14. Peptidoglycan subunit synthesis (rxn10199_c0)
   Undecaprenyl-diphospho-N-acetylmuramoyl--N-acetylglucosamine-L-ala-D-glu-meso-2-6-diaminopimeloyl-D-ala-D-ala + Peptidoglycan polymer (n-1 subunits) <-> Bactoprenyl diphosphate + Peptidoglycan polymer (n subunits)  (cytosol)
   Genes: ENSB:xbb_-L20MtIsxCs

15. DNA replication (rxn13783_c0)
   -> DNA replication  (cytosol)
   Genes: (ENSB:A20aW6sltCB2Z79 and ENSB:AQsms-xRoN_V7Eo and ENSB:Ew5SKwGGhhY9geU and ENSB:AakxLEvEWUvyQVX and ENSB:qxxK4eBb3Edhd7j and ENSB:PjMBRHmgSCT-pHB and ENSB:DLQUizoFsEPSMJu and ENSB:nAdd4VB7uWYDqGk and ENSB:d-sqOi0rhu0IqY3 and ENSB:RIRj6acV3RlKR-e and (ENSB:O5njtUmM-e_QUnw or ENSB:ouQnOw-VnkG4nka)) or ENSB:CPS5EZv7j-x9qKX

16. aminopeptidase (rxn12637_c0), EC 3.4.13.18
   H2O + gly-asp-L <-> Glycine + L-Aspartate  (cytosol)
   Genes: ENSB:eF3erpLxKziD-OR or ENSB:4I01dubiBgqQbHO or ENSB:5DpFIYwTN8c8iT2

17. Gly-Phe aminopeptidase (rxn12846_c0), EC 3.4.11.2
   H2O + Gly-Phe <-> Glycine + L-Phenylalanine  (cytosol)
   Genes: ENSB:eF3erpLxKziD-OR or ENSB:4I01dubiBgqQbHO or ENSB:5DpFIYwTN8c8iT2

18. aminopeptidase (rxn12641_c0), EC 3.4.13.18
   H2O + L-alanylglycine <-> Glycine + L-Alanine  (cytosol)
   Genes: ENSB:eF3erpLxKziD-OR or ENSB:4I01dubiBgqQbHO or ENSB:5DpFIYwTN8c8iT2

19. Gly-Try aminopeptidase (rxn12847_c0), EC 3.4.11.2
   H2O + Gly-Tyr <-> Glycine + L-Tyrosine  (cytosol)
   Genes: ENSB:eF3erpLxKziD-OR or ENSB:4I01dubiBgqQbHO or ENSB:5DpFIYwTN8c8iT2

20. aminopeptidase (rxn12646_c0), EC 3.4.13.18
   H2O + Gly-Gln <-> Glycine + L-Glutamine  (cytosol)
   Genes: ENSB:eF3erpLxKziD-OR or ENSB:4I01dubiBgqQbHO or ENSB:5DpFIYwTN8c8iT2

21. Gly-Cys aminopeptidase (rxn12844_c0), EC 3.4.11.2
   H2O + Gly-Cys <-> Glycine + L-Cysteine  (cytosol)
   Genes: ENSB:eF3erpLxKziD-OR or ENSB:4I01dubiBgqQbHO or ENSB:5DpFIYwTN8c8iT2

22. methionyl aminopeptidase (rxn12634_c0)
   H2O + gly-glu-L <-> L-Glutamate + Glycine  (cytosol)
   Genes: ENSB:eF3erpLxKziD-OR or ENSB:4I01dubiBgqQbHO or ENSB:5DpFIYwTN8c8iT2

23. 10-Formyltetrahydrofolate:L-glutamate ligase (ADP-forming) (rxn01210_c0), EC 6.3.2.12, 6.3.2.17
   ATP + L-Glutamate + 10-Formyltetrahydrofolate -> ADP + Phosphate + H+ + 10-Formyl-THF-L-glutamate  (cytosol)
   Genes: ENSB:wgQhtBedSCnm_Cy and ENSB:wgQhtBedSCnm_Cy

24. methionyl aminopeptidase (rxn12640_c0)
   H2O + ala-L-glu-L <-> L-Glutamate + L-Alanine  (cytosol)
   Genes: ENSB:eF3erpLxKziD-OR or ENSB:4I01dubiBgqQbHO or ENSB:5DpFIYwTN8c8iT2

25. methionyl aminopeptidase (rxn12644_c0)
   H2O + ala-L-Thr-L <-> L-Alanine + L-Threonine  (cytosol)
   Genes: ENSB:eF3erpLxKziD-OR or ENSB:4I01dubiBgqQbHO or ENSB:5DpFIYwTN8c8iT2

26. aminopeptidase (rxn12639_c0), EC 3.4.13.18
   H2O + Ala-Gln <-> L-Alanine + L-Glutamine  (cytosol)
   Genes: ENSB:eF3erpLxKziD-OR or ENSB:4I01dubiBgqQbHO or ENSB:5DpFIYwTN8c8iT2

27. aminopeptidase (rxn12633_c0), EC 3.4.13.18
   H2O + ala-L-asp-L <-> L-Alanine + L-Aspartate  (cytosol)
   Genes: ENSB:eF3erpLxKziD-OR or ENSB:4I01dubiBgqQbHO or ENSB:5DpFIYwTN8c8iT2

28. aminopeptidase (rxn12642_c0), EC 3.4.13.18
   H2O + Ala-His <-> L-Alanine + L-Histidine  (cytosol)
   Genes: ENSB:eF3erpLxKziD-OR or ENSB:4I01dubiBgqQbHO or ENSB:5DpFIYwTN8c8iT2

29. methionyl aminopeptidase (rxn12636_c0)
   H2O + H+ + met-L-ala-L <-> L-Alanine + L-Methionine  (cytosol)
   Genes: ENSB:eF3erpLxKziD-OR or ENSB:4I01dubiBgqQbHO or ENSB:5DpFIYwTN8c8iT2

30. aminopeptidase (rxn12635_c0), EC 3.4.13.18
   H2O + Gly-Met <-> Glycine + L-Methionine  (cytosol)
   Genes: ENSB:eF3erpLxKziD-OR or ENSB:4I01dubiBgqQbHO or ENSB:5DpFIYwTN8c8iT2

31. Gly-Leu aminopeptidase (rxn12845_c0), EC 3.4.11.2
   H2O + Gly-Leu <-> Glycine + L-Leucine  (cytosol)
   Genes: ENSB:eF3erpLxKziD-OR or ENSB:4I01dubiBgqQbHO or ENSB:5DpFIYwTN8c8iT2

32. methionyl aminopeptidase (rxn12645_c0)
   H2O + gly-asn-L <-> Glycine + L-Asparagine  (cytosol)
   Genes: ENSB:eF3erpLxKziD-OR or ENSB:4I01dubiBgqQbHO or ENSB:5DpFIYwTN8c8iT2

33. Sulfate adenyltransferase (rxn09240_c0)
   H2O + ATP + GTP + Sulfate -> Phosphate + PPi + GDP + H+ + APS  (cytosol)
   Genes: ENSB:5ffTOYDUxWQxf5V and ENSB:W4GxvnRTzByYwyg

34. AMP,sulfite:thioredoxin-disulfide oxidoreductase(adenosine-5'-phosphosulfate-forming) (rxn05256_c0), EC 1.8.4.10
   APS + trdrd -> AMP + H+ + Sulfite + trdox  (cytosol)
   Genes: ENSB:ww6q_1lBrdcqHek

35. sulphite reductase (rxn05902_c0), EC 1.8.7.1
   3 H2O + H2S + 3 Oxidizedferredoxin <-> 6 H+ + Sulfite + 3 Reducedferredoxin  (cytosol)
   Genes: ENSB:Rt-mZ-aKDkmpGyA

36. peptide-methionine:thioredoxin-disulfide S-oxidoreductase (rxn07438_c0), EC 1.8.4.12
   H2O + trdox + Peptide-L-methionine <-> trdrd + Peptide-L-methionine (R)-S-oxide  (cytosol)
   Genes: ENSB:n5ZdBYmYumDSR8z

37. hydrogen peroxide reductase (thioredoxin) (rxn09296_c0), EC 1.11.1.-
   H2O2 + trdrd -> 2 H2O + trdox  (cytosol)
   Genes: ENSB:A9mgNGfcUJBV5fd

38. 1-tetradecanoyl-sn-glycerol 3-phosphate O-acyltransferase (n-C14:0) (rxn08084_c0), EC 2.3.1.51
   H+ + Myristoyl-ACP + 1-tetradecanoyl-sn-glycerol 3-phosphate -> ACP + 1,2-ditetradecanoyl-sn-glycerol 3-phosphate  (cytosol)
   Genes: ENSB:8cLSjwl5mmKJH20

39. CDP-diacylglycerol synthetase (n-C14:0) (rxn08307_c0), EC 2.7.7.41
   CTP + 1,2-ditetradecanoyl-sn-glycerol 3-phosphate -> PPi + H+ + CDP-1,2-ditetradecanoylglycerol  (cytosol)
   Genes: ENSB:T8aeSncq6QZlzR9

40. isohexadecanoyl-phosphatidate cytidylyltransferase (rxn10225_c0), EC 2.7.7.41
   CTP + 1,2-diisohexadecanoyl-sn-glycerol 3-phosphate -> PPi + H+ + CDP-1,2-diisohexadecanoylglycerol  (cytosol)
   Genes: ENSB:T8aeSncq6QZlzR9

41. Lactose galactohydrolase (rxn00816_c0), EC 3.2.1.108, 3.2.1.23
   H2O + LACT <-> D-Glucose + Galactose  (cytosol)
   Genes: ENSB:Rghdo2seQuSnF75 or ENSB:nl4jyvEw3-d3Y6_ or ENSB:F-xtwpd9DRLhDTM or ENSB:eVuhRiAEhiLU5SD or ENSB:wNL-Px1QfIU2Dsr or ENSB:RRErIN0KWosA-yR

42. Maltodextrin glucosidase (maltopentaose) (rxn08934_c0)
   H2O + Maltopentaose <-> D-Glucose + Maltotetraose  (cytosol)
   Genes: ENSB:4g4ZFA2SvFlADXY

43. Maltodextrin glucosidase (maltohexaose) (rxn08935_c0)
   H2O + Maltohexaose <-> D-Glucose + Maltopentaose  (cytosol)
   Genes: ENSB:4g4ZFA2SvFlADXY

44. D-glucose aldose-ketose-isomerase (rxn00223_c0), EC 5.3.1.5
   D-Glucose <-> D-Fructose  (cytosol)
   Genes: ENSB:LsJJAmlvYaVSZLI

45. ATP:D-fructose 6-phosphotransferase (rxn00547_c0), EC 2.7.1.1, 2.7.1.4
   ATP + D-Fructose -> ADP + H+ + D-fructose-6-phosphate  (cytosol)
   Genes: ENSB:htS5UVsxUzzZnEP

46. D-mannose-6-phosphate aldose-ketose-isomerase (rxn00559_c0), EC 5.3.1.8
   D-mannose-6-phosphate <-> D-fructose-6-phosphate  (cytosol)
   Genes: ENSB:CWaq9GFXbTSwsVr or ENSB:nNAOZqF0xjzHPth

47. D-glucose-6-phosphate aldose-ketose-isomerase (rxn00558_c0), EC 5.3.1.9
   D-glucose-6-phosphate <-> D-fructose-6-phosphate  (cytosol)
   Genes: ENSB:YDvgzSnTe68nTTn

48. Maltodextrin phosphorylase (maltopentaose) (rxn08941_c0)
   Phosphate + Maltopentaose <-> Glucose-1-phosphate + Maltotetraose  (cytosol)
   Genes: ENSB:TEclO7hQJYhokXy

49. 1,4-alpha-glucan-branching enzyme (rxn05740_c0)
   Phosphate + Glycogen <-> Glucose-1-phosphate + glycogen(n-1)  (cytosol)
   Genes: ENSB:TEclO7hQJYhokXy

50. Maltodextrin phosphorylase (maltohexaose) (rxn08942_c0)
   Phosphate + Maltohexaose <-> Glucose-1-phosphate + Maltopentaose  (cytosol)
   Genes: ENSB:TEclO7hQJYhokXy

51. glycogen synthase (ADPGlc) (rxn08615_c0), EC 2.4.1.21
   ADPglucose + glycogen(n-1) <-> ADP + Glycogen  (cytosol)
   Genes: ENSB:WQAug2jPZGcUrbR

52. CDP-diacylglycerol synthetase (n-C14:1) (rxn08308_c0), EC 2.7.7.41
   CTP + 1,2-ditetradec-7-enoyl-sn-glycerol 3-phosphate -> PPi + H+ + CDP-1,2-ditetradec-7-enoylglycerol  (cytosol)
   Genes: ENSB:T8aeSncq6QZlzR9

53. 6-methyl-trans-oct-2-enoyl-ACP:NAD+ oxidoreductase (A-specific) (rxn05434_c0), EC 1.3.1.0
   NADH + H+ + 6-methyl-trans-oct-2-enoyl-ACP -> NAD + 6-methyl-octanoyl-ACP  (cytosol)
   Genes: ENSB:Pihh56iyRD7Jb2e

54. 5-methyl-3-hydroxy-hexanoyl-ACP hydro-lyase (rxn05386_c0), EC 4.2.1.0
   5-methyl-3-hydroxy-hexanoyl-ACP <-> H2O + 5-methyl-trans-hex-2-enoyl-ACP  (cytosol)
   Genes: ENSB:sgQUubAxytzaW82

55. 5-methyl-trans-hex-2-enoyl-ACP:NAD+ oxidoreductase (A-specific) (rxn05439_c0), EC 1.3.1.0
   NADH + H+ + 5-methyl-trans-hex-2-enoyl-ACP -> NAD + 5-methyl-hexanoyl-ACP  (cytosol)
   Genes: ENSB:Pihh56iyRD7Jb2e

56. NADH dehydrogenase (menaquinone-8 & 0 protons) (rxn08971_c0), EC 1.6.5.3
   NADH + H+ + Menaquinone 8 -> NAD + Menaquinol 8  (cytosol)
   Genes: ENSB:hjcSZCrCV6f-20y or ENSB:v0ZlS-6CNqHlbSo

57. 7-methyl-3-hydroxy-octanoyl-ACP hydro-lyase (rxn05390_c0), EC 4.2.1.0
   7-methyl-3-hydroxy-octanoyl-ACP <-> H2O + 7-methyl-trans-oct-2-enoyl-ACP  (cytosol)
   Genes: ENSB:sgQUubAxytzaW82

58. 7-methyl-trans-oct-2-enoyl-ACP:NAD+ oxidoreductase (A-specific) (rxn05440_c0), EC 1.3.1.0
   NADH + H+ + 7-methyl-trans-oct-2-enoyl-ACP -> NAD + 7-methyl-octanoyl-ACP  (cytosol)
   Genes: ENSB:Pihh56iyRD7Jb2e

59. 12-methyl-trans-tetra-dec-2-enoyl-ACP:NAD+ oxidoreductase (A-specific) (rxn05437_c0), EC 1.3.1.0
   NADH + H+ + 12-methyl-trans-tetra-dec-2-enoyl-ACP -> NAD + 12-methyl-tetra-decanoyl-ACP  (cytosol)
   Genes: ENSB:Pihh56iyRD7Jb2e

60. quinone reductase (rxn08976_c0), EC 1.6.5.2, 1.6.5.3
   NADH + H+ + 2-Demethylmenaquinone 8 -> NAD + 2-Demethylmenaquinol 8  (cytosol)
   Genes: ENSB:hjcSZCrCV6f-20y or ENSB:v0ZlS-6CNqHlbSo

61. UTP:pyruvate 2-O-phosphotransferase (rxn00460_c0), EC 2.7.1.40
   Pyruvate + UTP -> UDP + Phosphoenolpyruvate + H+  (cytosol)
   Genes: ENSB:TusJB5Tc8mtxUih

62. ATP:L-selenomethione S-adenosyltransferase (rxn03264_c0), EC 2.5.1.6
   H2O + ATP + Selenomethionine -> Phosphate + PPi + H+ + Se-Adenosylselenomethionine  (cytosol)
   Genes: ENSB:-drvdZsq9AqPsPM

63. (S)-Malate:oxygen oxidoreductase (rxn00264_c0), EC 1.1.3.3
   O2 + L-Malate -> H2O2 + Oxaloacetate  (cytosol)
   Genes: ENSB:mmeFADTOPgxVZRs

64. NAD kinase (dTTP) (rxn10060_c0), EC 2.7.1.23
   NAD + TTP -> NADP + H+ + dTDP  (cytosol)
   Genes: ENSB:wjpTP2urifw674b

65. palmitoyl-lipoteichoic acid synthesis (n=24), linked, N-acetylglucosamine substituted (rxn10307_c0), EC 2.7.8.-
   24 UDP-N-acetylglucosamine + Palmitoyllipoteichoic acid (n=24), linked, unsubstituted <-> 24 UDP + Palmitoyllipoteichoic acid (n=24), linked, N-acetyl-D-glucosamine  (cytosol)
   Genes: ENSB:0G86rUgBH7B7jxq or ENSB:zzZ0P4EXEGE-UMW

66. methionyl aminopeptidase (rxn12638_c0)
   H2O + gly-pro-L -> Glycine + L-Proline  (cytosol)
   Genes: ENSB:eF3erpLxKziD-OR or ENSB:4I01dubiBgqQbHO or ENSB:5DpFIYwTN8c8iT2

67. FACOAL150(anteiso) (rxn05248_c0), EC 6.2.1.3
   ATP + CoA + fa4 -> PPi + AMP + fa4coa  (cytosol)
   Genes: ENSB:NjCYRsDkc871r1u

68. isotetradecanoyl-phosphatidate cytidylyltransferase (rxn10222_c0), EC 2.7.7.41
   CTP + 1,2-diisotetradecanoyl-sn-glycerol 3-phosphate -> PPi + H+ + CDP-1,2-diisotetradecanoylglycerol  (cytosol)
   Genes: ENSB:T8aeSncq6QZlzR9

69. N-Acetyl-D-glucosamine(anhydrous)N-Acetylmuramyl-tetrapeptide beta -1,4-N-acetylglucosaminidase (rxn08078_c0)
   H2O + N-Acetyl-D-glucosamine(anhydrous)N-Acetylmuramyl-tetrapeptide <-> N-Acetyl-D-glucosamine + 1,6-anhydrous-N-Acetylmuramyl-tetrapeptide  (cytosol)
   Genes: ENSB:RvKTfoGD-BpTT1u

70. anhydrous-N-Acetylmuramyl-tetrapeptide amidase (rxn08124_c0)
   H2O + 1,6-anhydrous-N-Acetylmuramyl-tetrapeptide <-> L-alanine-D-glutamate-meso-2,6-diaminoheptanedioate-D-alanine + 1,6-anhydrous-N-Acetylmuramate  (cytosol)
   Genes: ENSB:wCfV3HQGHcQaFb-

71. N-Acetyl-D-glucosamine(anhydrous)N-Acetylmuramyl-tetrapeptide amidase (rxn08076_c0)
   H2O + N-Acetyl-D-glucosamine(anhydrous)N-Acetylmuramyl-tetrapeptide <-> L-alanine-D-glutamate-meso-2,6-diaminoheptanedioate-D-alanine + N-Acetyl-D-glucosamine(anhydrous)N-Acetylmuramic acid  (cytosol)
   Genes: ENSB:wCfV3HQGHcQaFb-

72. N-Acetyl-D-glucosamine(anhydrous)N-Acetylmuramyl-tripeptide amidase (rxn08073_c0)
   H2O + N-Acetyl-D-glucosamine(anhydrous)N-Acetylmuramyl-tripeptide <-> L-alanine-D-glutamate-meso-2,6-diaminoheptanedioate + N-Acetyl-D-glucosamine(anhydrous)N-Acetylmuramic acid  (cytosol)
   Genes: ENSB:wCfV3HQGHcQaFb-

73. anhydrous-N-Acetylmuramyl-tripeptide amidase (rxn08123_c0)
   H2O + 1,6-anhydrous-N-Acetylmuramyl-tripeptide <-> L-alanine-D-glutamate-meso-2,6-diaminoheptanedioate + 1,6-anhydrous-N-Acetylmuramate  (cytosol)
   Genes: ENSB:wCfV3HQGHcQaFb-

74. 1,6-anhydrous-N-Acetylmuramate kinase (rxn08136_c0)
   H2O + ATP + 1,6-anhydrous-N-Acetylmuramate -> ADP + MurNAc 6-phosphate  (cytosol)
   Genes: ENSB:sSlZBbPOKQ85XZz

75. anteisopentadecanoyl-lipoteichoic acid synthesis (n=24), linked, N-acetylglucosamine substituted (rxn10314_c0), EC 2.7.8.-
   24 UDP-N-acetylglucosamine + Anteisopentadecanoyllipoteichoic acid (n=24), linked, unsubstituted <-> 24 UDP + Anteisopentadecanoyllipoteichoic acid (n=24), linked, N-acetyl-D-glucosamine  (cytosol)
   Genes: ENSB:0G86rUgBH7B7jxq or ENSB:zzZ0P4EXEGE-UMW

76. 8-methyl-trans-dec-2-enoyl-ACP:NAD+ oxidoreductase (A-specific) (rxn05435_c0), EC 1.3.1.0
   NADH + H+ + 8-methyl-trans-dec-2-enoyl-ACP -> NAD + 8-methyl-decanoyl-ACP  (cytosol)
   Genes: ENSB:Pihh56iyRD7Jb2e

77. 14-methyl-trans-pentadec-2-enoyl-ACP:NAD+ oxidoreductase (A-specific) (rxn05450_c0), EC 1.3.1.0
   NADH + H+ + 14-methyl-trans-pentadec-2-enoyl-ACP -> NAD + 14-methyl-pentadecanoyl-ACP  (cytosol)
   Genes: ENSB:Pihh56iyRD7Jb2e

78. 13-methyl-trans-tetra-dec-2-enoyl-ACP:NAD+ oxidoreductase (A-specific) (rxn05443_c0), EC 1.3.1.0
   NADH + H+ + 13-methyl-trans-tetra-dec-2-enoyl-ACP -> NAD + 13-methyl-tetra-decanoyl-ACP  (cytosol)
   Genes: ENSB:Pihh56iyRD7Jb2e

79. Undecaprenyl-diphospho-N-acetylmuramoyl-(N-acetylglucosamine)- (rxn03406_c0), EC 6.3.1.2
   ATP + NH3 + Undecaprenyl-diphospho-N-acetylmuramoyl-(N-acetylglucosamine)-L-alanyl-D-glutamyl-L-lysyl-D-alanyl-D-alanine -> ADP + Phosphate + H+ + Undecaprenyl-diphospho-N-acetylmuramoyl-(N-acetylglucosamine)-L-alanyl-D-glutaminyl-L-lysyl-D-alanyl-D-alanine  (cytosol)
   Genes: ENSB:Pw9qK4NP99WVotD or ENSB:oclzD5RXHPeE-T0

80. 10-methyl-trans-undec-2-enoyl-ACP:NAD+ oxidoreductase (A-specific) (rxn05448_c0), EC 1.3.1.0
   NADH + H+ + 10-methyl-trans-undec-2-enoyl-ACP -> NAD + 10-methyl-undecanoyl-ACP  (cytosol)
   Genes: ENSB:Pihh56iyRD7Jb2e

81. 6-methyl-trans-hept-2-enoyl-ACP:NAD+ oxidoreductase (A-specific) (rxn05446_c0), EC 1.3.1.0
   NADH + H+ + 6-methyl-trans-hept-2-enoyl-ACP -> NAD + 6-methyl-heptanoyl-ACP  (cytosol)
   Genes: ENSB:Pihh56iyRD7Jb2e

82. 11-methyl-3-hydroxy-dodecanoyl-ACP hydro-lyase (rxn05398_c0), EC 4.2.1.0
   11-methyl-3-hydroxy-dodecanoyl-ACP <-> H2O + 11-methyl-trans-dodec-2-enoyl-ACP  (cytosol)
   Genes: ENSB:sgQUubAxytzaW82

83. 11-methyl-trans-dodec-2-enoyl-ACP:NAD+ oxidoreductase (A-specific) (rxn05442_c0), EC 1.3.1.0
   NADH + H+ + 11-methyl-trans-dodec-2-enoyl-ACP -> NAD + 11-methyl-dodecanoyl-ACP  (cytosol)
   Genes: ENSB:Pihh56iyRD7Jb2e